KBase model GCF_000024365.1: Alanine, aspartate and glutamate metabolism
Organism: Nakamurella multipartita DSM 44233
15 reactions and 24 genes.
The model file names no subsystems; reactions are grouped by the subsystem or pathway that their identifiers have in BiGG, VMH, KEGG or MetaCyc, so a group may be only a fragment of its pathway.

- H2O + O2 + L-Aspartate → NH3 + H2O2 + Oxaloacetate in the cytosol. L-Aspartic acid:oxygen oxidoreductase (deaminating) (EC 1.4.3.16, 1.4.3.2), encoded by NAMU_RS15630.
- 2-Oxoglutarate + L-Aspartate ⇌ L-Glutamate + Oxaloacetate in the cytosol. L-Aspartate:2-oxoglutarate aminotransferase (EC 2.6.1.1), encoded by NAMU_RS05060 and NAMU_RS16815 and NAMU_RS02575 and NAMU_RS04175.
- L-Glutamine + D-fructose-6-phosphate ⇌ L-Glutamate + D-Glucosamine phosphate in the cytosol. L-glutamine:D-fructose-6-phosphate isomerase (deaminating) (EC 2.6.1.16), encoded by NAMU_RS05925.
- 2 H2O + NAD + 1-Pyrroline-5-carboxylate ⇌ NADH + L-Glutamate + H+ in the cytosol. (S)-1-pyrroline-5-carboxylate:NAD+ oxidoreductase (EC 1.5.1.12), encoded by NAMU_RS00995.
- H2O + NAD + L-Glutamate ⇌ NADH + NH3 + 2-Oxoglutarate + H+ in the cytosol. L-Glutamate:NAD+ oxidoreductase (deaminating) (EC 1.4.1.2, 1.4.1.3, 1.4.1.4), encoded by NAMU_RS09090.
- 2-Oxoglutarate + GABA ⇌ L-Glutamate + 4-Oxobutanoate in the cytosol. 4-Aminobutanoate:2-oxoglutarate aminotransferase (EC 2.6.1.19), encoded by NAMU_RS24590.
- ATP + NH3 + L-Glutamate → ADP + Phosphate + L-Glutamine + H+ in the cytosol. L-Glutamate:ammonia ligase (ADP-forming) (EC 6.3.1.2), encoded by NAMU_RS00530 or (NAMU_RS16125 and NAMU_RS09565).
- H2O + ATP + L-Aspartate + L-Glutamine → PPi + AMP + L-Glutamate + 2 H+ + L-Asparagine in the cytosol. L-aspartate:L-glutamine amido-ligase (AMP-forming) (EC 6.3.5.4), encoded by NAMU_RS22200 and NAMU_RS25285.
- L-Glutamate + H+ → CO2 + GABA in the cytosol. L-glutamate 1-carboxy-lyase (4-aminobutanoate-forming) (EC 4.1.1.15), encoded by NAMU_RS26480.
- NADP + 2 L-Glutamate ⇌ NADPH + 2-Oxoglutarate + L-Glutamine + H+ in the cytosol. L-Glutamate:NADP+ oxidoreductase (transaminating) (EC 1.4.1.13), encoded by NAMU_RS15160 and NAMU_RS15165.
- H2O + L-Glutamine → NH3 + L-Glutamate in the cytosol. L-Glutamine amidohydrolase (EC 3.5.1.2, 3.5.1.38, 6.3.5.4), encoded by NAMU_RS02760 or NAMU_RS02395.
- H2O + NAD + L-Alanine ⇌ NADH + NH3 + Pyruvate + H+ in the cytosol. L-Alanine:NAD+ oxidoreductase (deaminating) (EC 1.4.1.1), encoded by NAMU_RS02820 and NAMU_RS21615.
- ATP + L-Aspartate + Citrulline ⇌ PPi + AMP + 2 H+ + L-Argininosuccinate in the cytosol. L-Citrulline:L-aspartate ligase (AMP-forming) (EC 6.3.4.5), encoded by NAMU_RS20460.
- L-Argininosuccinate ⇌ L-Arginine + Fumarate in the cytosol. 2-(Nomega-L-arginino)succinate arginine-lyase (fumarate-forming) (EC 4.3.2.1), encoded by NAMU_RS20455.
- L-Aspartate ⇌ NH3 + Fumarate in the cytosol. L-Aspartate ammonia-lyase (EC 3.5.1.38, 4.3.1.1), encoded by NAMU_RS06490.

Genes: NAMU_RS15630, NAMU_RS22200, NAMU_RS25285, NAMU_RS20455, NAMU_RS05925, NAMU_RS00995, NAMU_RS09090, NAMU_RS24590, NAMU_RS00530, NAMU_RS16125, NAMU_RS09565, NAMU_RS02760, NAMU_RS02395, NAMU_RS02820, NAMU_RS21615, NAMU_RS05060, NAMU_RS16815, NAMU_RS02575, NAMU_RS04175, NAMU_RS26480, NAMU_RS20460, NAMU_RS15160, NAMU_RS15165, NAMU_RS06490